Model Exported from COBRA Toolbox (hongzhonglu/yeast_GEM_multi_omics_analysis): Beta-alanine metabolism
Organism: Saccharomyces cerevisiae S288C
4 reactions and 3 genes.

reaction | equation | compartment | EC | gene rule | PMID
r_0172: aldehyde dehydrogenase (3-aminopropanal, NAD) | 3-aminopropanal + H2O + NAD → beta-alanine + 2 H+ + NADH | cytoplasm | - | HFD1 or ALD3 or ALD2 | -
r_4572: beta-alanine:2-oxoglutarate aminotransferase | 2-oxoglutarate + beta-alanine ⇌ L-glutamate + 3-oxopropanoate | cytoplasm | - | - | -
r_4573: 3-Oxopropanoate:NAD+ oxidoreductase (decarboxylating, CoA-acetylating) | CoA + NAD + 3-oxopropanoate → acetyl-CoA + CO2 + NADH | cytoplasm | - | - | -
r_4574: 3-Oxopropanoate:NADP+ oxidoreductase (decarboxylating, CoA-acetylating) | CoA + NADP(+) + 3-oxopropanoate → acetyl-CoA + CO2 + NADPH | cytoplasm | - | - | -

Genes: HFD1, ALD3, ALD2